De Novo Triacylglycerol Biosynthesis TG(i-22:0/i-17:0/15:0) (PW167214)

Organism: Bos taurus
Category: Metabolic
Propagated by homology from PW043154

Summary:
A triglyceride (TG, triacylglycerol, TAG, or triacylglyceride) is an ester derived from glycerol and three fatty acids. Triglycerides are the main constituents of body fat in humans and other animals, as well as vegetable fat. They are also present in the blood to enable the bidirectional transference of adipose fat and blood glucose from the liver, and are a major component of human skin oils. (Wikipedia) De novo biosynthesis of triglycerides is also known as the phosphatidic acid pathway, and it is mainly associated with the liver and adipose tissue. All membrane-localized enzymes are coloured dark green in the image. First, dihydroxyacetone phosphate (or glycerone phosphate) from glycolysis is used by the cytosolic enzyme glycerol-3-phosphate dehydrogenase [NAD(+)] to synthesize sn-glycerol 3-phosphate. Second, the mitochondrial outer membrane enzyme glycerol-3-phosphate acyltransferase esterifies an acyl-group to the sn-1 position of sn-glycerol 3-phosphate to form 1-acyl-sn-glycerol 3-phosphate (lysophosphatidic acid or LPA). The next three steps are localized to the endoplasmic reticulum membrane. The enzyme 1-acyl-sn-glycerol-3-phosphate acyltransferase converts LPA into phosphatidic acid (1,2-diacyl-sn-glycerol 3-phosphate) by esterifying an acyl-group to the sn-2 position of the glycerol backbone. Next, magnesium-dependent phosphatidate phosphatase catalyzes the conversion of phosphatidic acid into diacylglycerol. Last, the enzyme diacylglycerol O-acyltransferase synthesizes triacylglycerol from diacylglycerol and a fatty acyl-CoA.

Reactions among these elements:
1. Dihydroxyacetone phosphate + NADH => Glycerol 3-phosphate + NAD; catalysed by Glycerol-3-phosphate dehydrogenase [NAD(+)], cytoplasmic (GPD1)
2. Isodocosanoyl-CoA + Glycerol 3-phosphate => Coenzyme A + LysoPA(i-22:0/0:0); catalysed by Glycerol-3-phosphate acyltransferase (GNPAT)
3. LysoPA(i-22:0/0:0) + Isoheptadecanoyl-CoA => Coenzyme A + PA(i-22:0/i-17:0); catalysed by 1-Acyl-sn-glycerol-3-phosphate acyltransferase (AGPAT1)
4. PA(i-22:0/i-17:0) + Water => DG(i-22:0/i-17:0/0:0) + Phosphate; catalysed by Phosphatidate phosphatase
5. DG(i-22:0/i-17:0/0:0) + Pentadecanoyl-CoA => TG(i-22:0/i-17:0/15:0) + Coenzyme A; catalysed by Diacylglycerol O-acyltransferase

Proteins:
Glycerol-3-phosphate dehydrogenase [NAD(+)], cytoplasmic (GPD1, Q5EA88)

Metabolites:
Coenzyme A; DG(i-22:0/i-17:0/0:0); Dihydroxyacetone phosphate; Glycerol 3-phosphate; Hydrogen Ion; Isodocosanoyl-CoA; Isoheptadecanoyl-CoA; LysoPA(i-22:0/0:0); NAD; NADH; PA(i-22:0/i-17:0); Pentadecanoyl-CoA; Phosphate; TG(i-22:0/i-17:0/15:0); Water